One subsystem of bin.4.permissive (franciscozorrilla/metaGEM), a genome-scale metabolic model of an organism or community that the file does not name: 12 reactions and 10 genes.
The model file names no subsystems; reactions are grouped by the subsystem or pathway that their identifiers have in BiGG, VMH, KEGG or MetaCyc, so a group may be only a fragment of its pathway.

1. Enolase, EC 4.2.1.11
   D-Glycerate 2-phosphate ⇌ H2O + Phosphoenolpyruvate  (cytosol)
   Genes: NODE_8_length_53643_cov_5_129843

2. Pyruvate kinase, EC 2.7.1.40
   ADP + H+ + Phosphoenolpyruvate → ATP + Pyruvate  (cytosol)
   Genes: NODE_57_length_16460_cov_5_643767

3. Glucose-6-phosphate isomerase, EC 5.3.1.9
   D-Glucose 6-phosphate ⇌ D-Fructose 6-phosphate  (cytosol)

4. Phosphofructokinase, EC 2.7.1.11
   ATP + D-Fructose 6-phosphate → ADP + D-Fructose 1,6-bisphosphate + H+  (cytosol)
   Genes: NODE_124_length_2957_cov_5_166092

5. Fructose-bisphosphate aldolase, EC 4.1.2.13
   D-Fructose 1,6-bisphosphate ⇌ Dihydroxyacetone phosphate + Glyceraldehyde 3-phosphate  (cytosol)
   Genes: NODE_118_length_3481_cov_5_267367

6. Triose-phosphate isomerase, EC 5.3.1.1
   Dihydroxyacetone phosphate ⇌ Glyceraldehyde 3-phosphate  (cytosol)

7. Fructose-bisphosphatase, EC 3.1.3.11
   D-Fructose 1,6-bisphosphate + H2O → D-Fructose 6-phosphate + Phosphate  (cytosol)
   Genes: NODE_58_length_16132_cov_4_432668 or NODE_66_length_12950_cov_5_227608

8. 1,4-alpha-glucan branching enzyme (glycogen -> bglycogen), EC 2.4.1.18
   Glycogen → Branching glycogen  (cytosol)
   Genes: NODE_11_length_46037_cov_5_865382

9. Glycogen phosphorylase, EC 2.4.1.1
   Branching glycogen + Phosphate → D-Glucose 1-phosphate  (cytosol)
   Genes: NODE_68_length_12524_cov_4_957815

10. Glucose-1-phosphate adenylyltransferase, EC 2.7.7.27
   ATP + D-Glucose 1-phosphate + H+ → ADPglucose + Diphosphate  (cytosol)
   Genes: NODE_100_length_6135_cov_4_276809 or NODE_23_length_32359_cov_5_743283

11. Glycogen synthase (ADPGlc), EC 2.4.1.21
   ADPglucose → ADP + Glycogen + H+  (cytosol)

12. Glycogen phosphorylase
   Glycogen + Phosphate → D-Glucose 1-phosphate  (cytosol)
   Genes: NODE_11_length_46037_cov_5_865382 or NODE_68_length_12524_cov_4_957815

Genes: NODE_8_length_53643_cov_5_129843, NODE_118_length_3481_cov_5_267367, NODE_58_length_16132_cov_4_432668, NODE_66_length_12950_cov_5_227608, NODE_11_length_46037_cov_5_865382, NODE_68_length_12524_cov_4_957815, NODE_100_length_6135_cov_4_276809, NODE_23_length_32359_cov_5_743283, NODE_124_length_2957_cov_5_166092, NODE_57_length_16460_cov_5_643767

Subsystem: Glycolysis / Gluconeogenesis